A KEGG organism pathway
Organism: Psychroserpens ponticola (Prokaryotes > Bacteria > Bacteroidota > Psychroserpens) (part 1 of 2)
Genes are placed on KEGG's reference pathway by orthology. The organism may not use every step.

Reaction sequence 1
(1) Pyruvate <=> (S)-2-Acetolactate. (S)-2-Acetolactate + CO2 <=> 2 Pyruvate (R00226, EC 2.2.1.6). Catalysed by acetolactate synthase I/II/III large subunit: ilvB (MUN68_001290); acetolactate synthase I/III small subunit: ilvN (MUN68_001295).
(2) (S)-2-Acetolactate <=> 3-Hydroxy-3-methyl-2-oxobutanoic acid (R05071, EC 1.1.1.86). Catalysed by ketol-acid reductoisomerase: ilvC (MUN68_001300).
(3) 3-Hydroxy-3-methyl-2-oxobutanoic acid <=> (R)-2,3-Dihydroxy-3-methylbutanoate. (R)-2,3-Dihydroxy-3-methylbutanoate + NADP+ <=> 3-Hydroxy-3-methyl-2-oxobutanoic acid + NADPH + H+ (R04440, EC 1.1.1.86). Catalysed by ketol-acid reductoisomerase: ilvC.
* Alternative to steps 2-3: (S)-2-Acetolactate => (R)-2,3-Dihydroxy-3-methylbutanoate. (R)-2,3-Dihydroxy-3-methylbutanoate + NADP+ <=> (S)-2-Acetolactate + NADPH + H+ (R04439, EC 1.1.1.86). Catalysed by ketol-acid reductoisomerase: ilvC.
(4) (R)-2,3-Dihydroxy-3-methylbutanoate <=> 3-Methyl-2-oxobutanoic acid. (R)-2,3-Dihydroxy-3-methylbutanoate <=> 3-Methyl-2-oxobutanoic acid + H2O (R04441, EC 4.2.1.9). Catalysed by dihydroxy-acid dehydratase: ilvD (MUN68_001285).
(5) 3-Methyl-2-oxobutanoic acid <=> L-Valine. L-Valine + 2-Oxoglutarate <=> 3-Methyl-2-oxobutanoic acid + L-Glutamate (R01214, EC 2.6.1.42). Catalysed by branched-chain amino acid aminotransferase: MUN68_004200, MUN68_010815.
(6) New starting compound: 2-Oxobutanoate <=> (S)-2-Aceto-2-hydroxybutanoate. Pyruvate + 2-Oxobutanoate <=> (S)-2-Aceto-2-hydroxybutanoate + CO2 (R08648, EC 2.2.1.6). Catalysed by acetolactate synthase I/II/III large subunit: ilvB; acetolactate synthase I/III small subunit: ilvN.
(7) (S)-2-Aceto-2-hydroxybutanoate <=> (R)-3-Hydroxy-3-methyl-2-oxopentanoate (R05069, EC 1.1.1.86). Catalysed by ketol-acid reductoisomerase: ilvC.
(8) (R)-3-Hydroxy-3-methyl-2-oxopentanoate <=> (R)-2,3-Dihydroxy-3-methylpentanoate. (R)-2,3-Dihydroxy-3-methylpentanoate + NADP+ <=> (R)-3-Hydroxy-3-methyl-2-oxopentanoate + NADPH + H+ (R05068, EC 1.1.1.86). Catalysed by ketol-acid reductoisomerase: ilvC.
(9) (R)-2,3-Dihydroxy-3-methylpentanoate <=> (S)-3-Methyl-2-oxopentanoic acid. (R)-2,3-Dihydroxy-3-methylpentanoate <=> (S)-3-Methyl-2-oxopentanoic acid + H2O (R05070, EC 4.2.1.9). Catalysed by dihydroxy-acid dehydratase: ilvD.
(10) (S)-3-Methyl-2-oxopentanoic acid <=> L-Isoleucine. L-Isoleucine + 2-Oxoglutarate <=> (S)-3-Methyl-2-oxopentanoic acid + L-Glutamate (R02199, EC 2.6.1.42). Catalysed by branched-chain amino acid aminotransferase: MUN68_004200, MUN68_010815.

Reaction sequence 2
(1) 5-Phospho-alpha-D-ribose 1-diphosphate <=> 1-(5-Phospho-D-ribosyl)-ATP. 1-(5-Phospho-D-ribosyl)-ATP + Diphosphate <=> ATP + 5-Phospho-alpha-D-ribose 1-diphosphate (R01071, EC 2.4.2.17). Catalysed by ATP phosphoribosyltransferase: hisG (MUN68_006945).
(2) 1-(5-Phospho-D-ribosyl)-ATP <=> Phosphoribosyl-AMP. 1-(5-Phospho-D-ribosyl)-ATP + H2O <=> Phosphoribosyl-AMP + Diphosphate (R04035, EC 3.6.1.31). Catalysed by phosphoribosyl-AMP cyclohydrolase / phosphoribosyl-ATP pyrophosphohydrolase: hisIE (MUN68_006910).
(3) Phosphoribosyl-AMP <=> 5-(5-Phospho-D-ribosylaminoformimino)-1-(5-phosphoribosyl)-imidazole-4-carboxamide. Phosphoribosyl-AMP + H2O <=> 5-(5-Phospho-D-ribosylaminoformimino)-1-(5-phosphoribosyl)-imidazole-4-carboxamide (R04037, EC 3.5.4.19). Catalysed by phosphoribosyl-AMP cyclohydrolase / phosphoribosyl-ATP pyrophosphohydrolase: hisIE.
(4) 5-(5-Phospho-D-ribosylaminoformimino)-1-(5-phosphoribosyl)-imidazole-4-carboxamide <=> N-(5'-Phospho-D-1'-ribulosylformimino)-5-amino-1-(5''-phospho-D-ribosyl)-4-imidazolecarboxamide (R04640, EC 5.3.1.16). Catalysed by phosphoribosylformimino-5-aminoimidazole carboxamide ribotide isomerase: hisA (MUN68_006920).
(5) N-(5'-Phospho-D-1'-ribulosylformimino)-5-amino-1-(5''-phospho-D-ribosyl)-4-imidazolecarboxamide <=> D-erythro-1-(Imidazol-4-yl)glycerol 3-phosphate. N-(5'-Phospho-D-1'-ribulosylformimino)-5-amino-1-(5''-phospho-D-ribosyl)-4-imidazolecarboxamide + L-Glutamine <=> D-erythro-1-(Imidazol-4-yl)glycerol 3-phosphate + 1-(5'-Phosphoribosyl)-5-amino-4-imidazolecarboxamide + L-Glutamate (R04558, EC 4.3.2.10). Catalysed by imidazole glycerol-phosphate synthase subunit HisF: hisF (MUN68_006915); imidazole glycerol-phosphate synthase subunit HisH: hisH (MUN68_006925).
(6) D-erythro-1-(Imidazol-4-yl)glycerol 3-phosphate <=> 3-(Imidazol-4-yl)-2-oxopropyl phosphate. D-erythro-1-(Imidazol-4-yl)glycerol 3-phosphate <=> 3-(Imidazol-4-yl)-2-oxopropyl phosphate + H2O (R03457, EC 4.2.1.19). Catalysed by imidazoleglycerol-phosphate dehydratase / histidinol-phosphatase: hisB (MUN68_006930).
(7) 3-(Imidazol-4-yl)-2-oxopropyl phosphate <=> L-Histidinol phosphate. L-Histidinol phosphate + 2-Oxoglutarate <=> 3-(Imidazol-4-yl)-2-oxopropyl phosphate + L-Glutamate (R03243, EC 2.6.1.9). Catalysed by histidinol-phosphate aminotransferase: hisC (MUN68_006935).
(8) L-Histidinol phosphate <=> L-Histidinol. L-Histidinol phosphate + H2O <=> L-Histidinol + Orthophosphate (R03013, EC 3.1.3.15). Catalysed by imidazoleglycerol-phosphate dehydratase / histidinol-phosphatase: hisB.
(9) L-Histidinol <=> L-Histidinal. L-Histidinol + NAD+ <=> L-Histidinal + NADH + H+ (R03012, EC 1.1.1.23). Catalysed by histidinol dehydrogenase: hisD (MUN68_006940).
(10) L-Histidinal <=> L-Histidine. L-Histidinal + H2O + NAD+ <=> L-Histidine + NADH + H+ (R01163, EC 1.1.1.23). Catalysed by histidinol dehydrogenase: hisD.

Reaction sequence 3
(1) L-Glutamate <=> L-Glutamyl-tRNA(Glu). tRNA(Glu) + L-Glutamate + ATP <=> L-Glutamyl-tRNA(Glu) + Diphosphate + AMP (R05578, EC 6.1.1.17). Catalysed by glutamyl-tRNA synthetase: gltX (MUN68_016615).
(2) L-Glutamyl-tRNA(Glu) <=> (S)-4-Amino-5-oxopentanoate. L-Glutamyl-tRNA(Glu) + NADPH + H+ <=> (S)-4-Amino-5-oxopentanoate + tRNA(Glu) + NADP+ (R04109, EC 1.2.1.70). Catalysed by glutamyl-tRNA reductase: hemA (MUN68_016105).
(3) (S)-4-Amino-5-oxopentanoate <=> 5-Aminolevulinate. 5-Aminolevulinate <=> (S)-4-Amino-5-oxopentanoate (R02272, EC 5.4.3.8). Catalysed by glutamate-1-semialdehyde 2,1-aminomutase: hemL (MUN68_001655).
(4) 5-Aminolevulinate <=> Porphobilinogen. 2 5-Aminolevulinate <=> Porphobilinogen + 2 H2O (R00036, EC 4.2.1.24). Catalysed by porphobilinogen synthase: hemB (MUN68_016145).
(5) Porphobilinogen <=> Hydroxymethylbilane. 4 Porphobilinogen + H2O <=> Hydroxymethylbilane + 4 Ammonia (R00084, EC 2.5.1.61). Catalysed by hydroxymethylbilane synthase: hemC (MUN68_016110).
(6) Hydroxymethylbilane <=> Uroporphyrinogen III. Hydroxymethylbilane <=> Uroporphyrinogen III + H2O (R03165, EC 4.2.1.75). Catalysed by uroporphyrinogen-III synthase: MUN68_015165.
(7) Uroporphyrinogen III <=> Coproporphyrinogen III. Uroporphyrinogen III <=> Coproporphyrinogen III + 4 CO2 (R03197, EC 4.1.1.37). Catalysed by uroporphyrinogen decarboxylase: hemE (MUN68_016115).
(8) Coproporphyrinogen III <=> Protoporphyrinogen IX. Coproporphyrinogen III + Oxygen <=> Protoporphyrinogen IX + 2 CO2 + 2 H2O (R03220, EC 1.3.3.3). Catalysed by coproporphyrinogen III oxidase: hemF (MUN68_016135). Alternatively: Coproporphyrinogen III + 2 S-Adenosyl-L-methionine <=> Protoporphyrinogen IX + 2 CO2 + 2 L-Methionine + 2 5'-Deoxyadenosine (R06895, EC 1.3.98.3). Catalysed by oxygen-independent coproporphyrinogen III oxidase: hemN (MUN68_011500).
(9) Protoporphyrinogen IX => Protoporphyrin. Protoporphyrinogen IX + 3 Acceptor <=> Protoporphyrin + 3 Reduced acceptor (R12605, EC 1.3.99.-). Catalysed by protoporphyrinogen IX oxidase: MUN68_016080.
(10) Protoporphyrin <=> Heme. Protoporphyrin + Fe2+ <=> Heme + 2 H+ (R00310, EC 4.98.1.1). Catalysed by protoporphyrin/coproporphyrin ferrochelatase: hemH (MUN68_016095).

Reaction sequence 4
(1) L-Aspartate <=> 4-Phospho-L-aspartate. ATP + L-Aspartate <=> ADP + 4-Phospho-L-aspartate (R00480, EC 2.7.2.4). Catalysed by aspartate kinase: MUN68_000060; bifunctional aspartokinase / homoserine dehydrogenase 1: thrA (MUN68_009935).
(2) 4-Phospho-L-aspartate <=> L-Aspartate 4-semialdehyde. L-Aspartate 4-semialdehyde + Orthophosphate + NADP+ <=> 4-Phospho-L-aspartate + NADPH + H+ (R02291, EC 1.2.1.11). Catalysed by aspartate-semialdehyde dehydrogenase: MUN68_017145.
(3) L-Aspartate 4-semialdehyde <=> (2S,4S)-4-Hydroxy-2,3,4,5-tetrahydrodipicolinate. L-Aspartate 4-semialdehyde + Pyruvate <=> (2S,4S)-4-Hydroxy-2,3,4,5-tetrahydrodipicolinate + H2O (R10147, EC 4.3.3.7). Catalysed by 4-hydroxy-tetrahydrodipicolinate synthase: dapA (MUN68_010600).
(4) (2S,4S)-4-Hydroxy-2,3,4,5-tetrahydrodipicolinate <=> 2,3,4,5-Tetrahydrodipicolinate. 2,3,4,5-Tetrahydrodipicolinate + NAD+ + H2O <=> (2S,4S)-4-Hydroxy-2,3,4,5-tetrahydrodipicolinate + NADH + H+ (R04198, EC 1.17.1.8). Catalysed by 4-hydroxy-tetrahydrodipicolinate reductase: dapB (MUN68_003560). Alternatively: 2,3,4,5-Tetrahydrodipicolinate + NADP+ + H2O <=> (2S,4S)-4-Hydroxy-2,3,4,5-tetrahydrodipicolinate + NADPH + H+ (R04199, EC 1.17.1.8). Catalysed by 4-hydroxy-tetrahydrodipicolinate reductase: dapB.
(5) 2,3,4,5-Tetrahydrodipicolinate <=> LL-2,6-Diaminoheptanedioate. LL-2,6-Diaminoheptanedioate + 2-Oxoglutarate <=> 2,3,4,5-Tetrahydrodipicolinate + L-Glutamate + H2O (R07613, EC 2.6.1.83). Catalysed by LL-diaminopimelate aminotransferase: MUN68_001385.
(6) LL-2,6-Diaminoheptanedioate <=> meso-2,6-Diaminoheptanedioate (R02735, EC 5.1.1.7). Catalysed by diaminopimelate epimerase: dapF (MUN68_004865).
(7) meso-2,6-Diaminoheptanedioate <=> L-Lysine. meso-2,6-Diaminoheptanedioate <=> L-Lysine + CO2 (R00451, EC 4.1.1.20). Catalysed by diaminopimelate decarboxylase: lysA (MUN68_004380).

Reaction sequence 5
(1) Chorismate <=> Anthranilate. Chorismate + Ammonia <=> Anthranilate + Pyruvate + H2O (R00985, EC 4.1.3.27). Catalysed by anthranilate synthase component I: MUN68_012645; anthranilate synthase component II: MUN68_012650. Alternatively: Chorismate + L-Glutamine <=> Anthranilate + Pyruvate + L-Glutamate (R00986, EC 4.1.3.27). Catalysed by anthranilate synthase component I: MUN68_012645; anthranilate synthase component II: MUN68_012650.
(2) Anthranilate <=> N-(5-Phospho-D-ribosyl)anthranilate. N-(5-Phospho-D-ribosyl)anthranilate + Diphosphate <=> Anthranilate + 5-Phospho-alpha-D-ribose 1-diphosphate (R01073, EC 2.4.2.18). Catalysed by anthranilate phosphoribosyltransferase: trpD (MUN68_012655).
(3) N-(5-Phospho-D-ribosyl)anthranilate <=> 1-(2-Carboxyphenylamino)-1-deoxy-D-ribulose 5-phosphate (R03509, EC 5.3.1.24). Catalysed by phosphoribosylanthranilate isomerase: MUN68_012665.
(4) 1-(2-Carboxyphenylamino)-1-deoxy-D-ribulose 5-phosphate <=> Indoleglycerol phosphate. 1-(2-Carboxyphenylamino)-1-deoxy-D-ribulose 5-phosphate <=> Indoleglycerol phosphate + CO2 + H2O (R03508, EC 4.1.1.48). Catalysed by indole-3-glycerol phosphate synthase: trpC (MUN68_012660).
(5) Indoleglycerol phosphate <=> L-Tryptophan. L-Serine + Indoleglycerol phosphate <=> L-Tryptophan + D-Glyceraldehyde 3-phosphate + H2O (R02722, EC 4.2.1.20). Catalysed by tryptophan synthase alpha chain: trpA (MUN68_012675); tryptophan synthase beta chain: trpB (MUN68_012670).

Reaction sequence 6
(1) L-Aspartate <=> 4-Phospho-L-aspartate. Reaction R00480 (MUN68_000060, thrA), as in step 1 of reaction sequence 4.
(2) 4-Phospho-L-aspartate <=> L-Aspartate 4-semialdehyde. Reaction R02291 (MUN68_017145), as in step 2 of reaction sequence 4.
(3) L-Aspartate 4-semialdehyde <=> L-Homoserine. L-Homoserine + NAD+ <=> L-Aspartate 4-semialdehyde + NADH + H+ (R01773, EC 1.1.1.3). Catalysed by bifunctional aspartokinase / homoserine dehydrogenase 1: thrA. Alternatively: L-Homoserine + NADP+ <=> L-Aspartate 4-semialdehyde + NADPH + H+ (R01775, EC 1.1.1.3). Catalysed by bifunctional aspartokinase / homoserine dehydrogenase 1: thrA.
(4) L-Homoserine <=> O-Phospho-L-homoserine. ATP + L-Homoserine <=> ADP + O-Phospho-L-homoserine (R01771, EC 2.7.1.39). Catalysed by homoserine kinase: MUN68_009940.
(5) O-Phospho-L-homoserine <=> L-Threonine. O-Phospho-L-homoserine + H2O <=> L-Threonine + Orthophosphate (R01466, EC 4.2.3.1). Catalysed by threonine synthase: thrC (MUN68_009945).

Reaction sequence 7 (genes listed for only part of it)
(1) Geranylgeranyl diphosphate <=> Prephytoene diphosphate. 2 Geranylgeranyl diphosphate <=> Diphosphate + Prephytoene diphosphate (R02065, EC 2.5.1.32). Catalysed by 15-cis-phytoene synthase: MUN68_004595.
(2) Prephytoene diphosphate <=> 15-cis-Phytoene. Prephytoene diphosphate <=> Diphosphate + 15-cis-Phytoene (R04218, EC 2.5.1.32). Catalysed by 15-cis-phytoene synthase: MUN68_004595.
(3) 15-cis-Phytoene <=> 15,9'-dicis-Phytofluene. Reaction R09653. No gene is listed for this step.
(4) 15,9'-dicis-Phytofluene <=> 9,15,9'-tricis-zeta-Carotene. Reaction R09654. No gene is listed for this step.
(5) 9,15,9'-tricis-zeta-Carotene <=> 9,9'-dicis-zeta-Carotene. Reaction R09655. No gene is listed for this step.
(6) 9,9'-dicis-zeta-Carotene <=> 7,9,9'-tricis-Neurosporene. Reaction R09656. No gene is listed for this step.
(7) 7,9,9'-tricis-Neurosporene <=> 7,9,7',9'-tetracis-Lycopene. Reaction R09658. No gene is listed for this step.
(8) 7,9,7',9'-tetracis-Lycopene <=> Lycopene. Reaction R07512. No gene is listed for this step.
(9) From the product of step 2: 15-cis-Phytoene <=> all-trans-Phytofluene. 15-cis-Phytoene + Acceptor <=> all-trans-Phytofluene + Reduced acceptor (R09692, EC 1.3.99.28, 1.3.99.29, 1.3.99.31). Catalysed by phytoene desaturase: crtI (MUN68_004600).
(10) all-trans-Phytofluene <=> all-trans-zeta-Carotene. all-trans-Phytofluene + Acceptor <=> all-trans-zeta-Carotene + Reduced acceptor (R04787, EC 1.3.99.28, 1.3.99.29, 1.3.99.31). Catalysed by phytoene desaturase: crtI.
(11) all-trans-zeta-Carotene <=> all-trans-Neurosporene. all-trans-zeta-Carotene + Reduced acceptor + Oxygen <=> all-trans-Neurosporene + 2 H2O + Acceptor (R04798, EC 1.3.99.26, 1.3.99.28, 1.3.99.31). Catalysed by phytoene desaturase: crtI.
(12) all-trans-Neurosporene <=> Lycopene. all-trans-Neurosporene + Reduced acceptor + Oxygen <=> Lycopene + Acceptor + 2 H2O (R04800, EC 1.3.99.26, 1.3.99.31). Catalysed by phytoene desaturase: crtI.

Reaction sequence 8
(1) 3-Methyl-2-oxobutanoic acid + Acetyl-CoA <=> alpha-Isopropylmalate. alpha-Isopropylmalate + CoA <=> Acetyl-CoA + 3-Methyl-2-oxobutanoic acid + H2O (R01213, EC 2.3.3.13). Catalysed by 2-isopropylmalate synthase: MUN68_001325.
(2) alpha-Isopropylmalate <=> (2R,3S)-3-Isopropylmalate. alpha-Isopropylmalate <=> 2-Isopropylmaleate + H2O (R03968, EC 4.2.1.33). Catalysed by 3-isopropylmalate/(R)-2-methylmalate dehydratase large subunit: leuC (MUN68_001320); 3-isopropylmalate/(R)-2-methylmalate dehydratase small subunit: leuD (MUN68_001315). Then: (2R,3S)-3-Isopropylmalate <=> 2-Isopropylmaleate + H2O (R04001, EC 4.2.1.33). Catalysed by 3-isopropylmalate/(R)-2-methylmalate dehydratase large subunit: leuC; 3-isopropylmalate/(R)-2-methylmalate dehydratase small subunit: leuD.
(3) (2R,3S)-3-Isopropylmalate => 4-Methyl-2-oxopentanoate. (2R,3S)-3-Isopropylmalate + NAD+ <=> (2S)-2-Isopropyl-3-oxosuccinate + NADH + H+ (R04426, EC 1.1.1.85). Catalysed by 3-isopropylmalate dehydrogenase: leuB (MUN68_001310). Then: 4-Methyl-2-oxopentanoate + CO2 <=> (2S)-2-Isopropyl-3-oxosuccinate (R01652). Non-enzymatic.

Reaction sequence 9
(1) D-Glucose 1-phosphate <=> dTDP-glucose. dTTP + D-Glucose 1-phosphate <=> Diphosphate + dTDP-glucose (R02328, EC 2.7.7.24). Catalysed by glucose-1-phosphate thymidylyltransferase: rfbA (MUN68_013845), MUN68_016300.
(2) dTDP-glucose <=> dTDP-4-oxo-6-deoxy-D-glucose. dTDP-glucose <=> dTDP-4-oxo-6-deoxy-D-glucose + H2O (R06513, EC 4.2.1.46). Catalysed by dTDP-glucose 4,6-dehydratase: rfbB (MUN68_013850), MUN68_016430.
(3) dTDP-4-oxo-6-deoxy-D-glucose <=> dTDP-4-dehydro-beta-L-rhamnose (R06514, EC 5.1.3.13). Catalysed by dTDP-4-dehydrorhamnose 3,5-epimerase: rfbC (MUN68_016530).
(4) dTDP-4-dehydro-beta-L-rhamnose <=> dTDP-L-rhamnose. dTDP-L-rhamnose + NADP+ <=> dTDP-4-dehydro-beta-L-rhamnose + NADPH + H+ (R02777, EC 1.1.1.133). Catalysed by dTDP-4-dehydrorhamnose reductase: rfbD (MUN68_016525).

Reaction sequence 10
(1) Lycopene <=> gamma-Carotene (R05341, EC 5.5.1.19). Catalysed by lycopene beta-cyclase: MUN68_004585.
(2) gamma-Carotene <=> beta-Carotene (R03824, EC 5.5.1.19). Catalysed by lycopene beta-cyclase: MUN68_004585.
(3) beta-Carotene <=> beta-Cryptoxanthin. beta-Carotene + 2 Reduced ferredoxin + H+ + Oxygen <=> beta-Cryptoxanthin + 2 Oxidized ferredoxin + H2O (R07558, EC 1.14.15.24). Catalysed by beta-carotene 3-hydroxylase: MUN68_004590.
(4) beta-Cryptoxanthin <=> Zeaxanthin. beta-Cryptoxanthin + 2 Reduced ferredoxin + H+ + Oxygen <=> Zeaxanthin + 2 Oxidized ferredoxin + H2O (R07559, EC 1.14.15.24). Catalysed by beta-carotene 3-hydroxylase: MUN68_004590.

Reaction sequence 11
(1) Dimethylallyl diphosphate + Isopentenyl diphosphate <=> Geranyl diphosphate. Dimethylallyl diphosphate + Isopentenyl diphosphate <=> Diphosphate + Geranyl diphosphate (R01658, EC 2.5.1.1). Catalysed by geranylgeranyl diphosphate synthase, type II: MUN68_000255.
(2) Geranyl diphosphate + Isopentenyl diphosphate <=> trans,trans-Farnesyl diphosphate. Geranyl diphosphate + Isopentenyl diphosphate <=> Diphosphate + trans,trans-Farnesyl diphosphate (R02003, EC 2.5.1.10). Catalysed by geranylgeranyl diphosphate synthase, type II: MUN68_000255.
(3) trans,trans-Farnesyl diphosphate + Isopentenyl diphosphate <=> Geranylgeranyl diphosphate. trans,trans-Farnesyl diphosphate + Isopentenyl diphosphate <=> Diphosphate + Geranylgeranyl diphosphate (R02061, EC 2.5.1.29). Catalysed by geranylgeranyl diphosphate synthase, type II: MUN68_000255.

Reaction sequence 12 (genes listed for only part of it)
(1) GTP <=> 2,5-Diamino-6-(5-phospho-D-ribosylamino)pyrimidin-4(3H)-one. GTP + 4 H2O <=> Formate + 2,5-Diamino-6-(5-phospho-D-ribosylamino)pyrimidin-4(3H)-one + 2 Orthophosphate (R00425, EC 3.5.4.25). Catalysed by 3,4-dihydroxy 2-butanone 4-phosphate synthase / GTP cyclohydrolase II: ribB (MUN68_005350).
(2) 2,5-Diamino-6-(5-phospho-D-ribosylamino)pyrimidin-4(3H)-one <=> 5-Amino-6-(5'-phosphoribosylamino)uracil. 2,5-Diamino-6-(5-phospho-D-ribosylamino)pyrimidin-4(3H)-one + H2O <=> 5-Amino-6-(5'-phosphoribosylamino)uracil + Ammonia (R03459, EC 3.5.4.26). Catalysed by diaminohydroxyphosphoribosylaminopyrimidine deaminase / 5-amino-6-(5-phosphoribosylamino)uracil reductase: ribD (MUN68_010655).
(3) 5-Amino-6-(5'-phosphoribosylamino)uracil <=> 5-Amino-6-(5'-phospho-D-ribitylamino)uracil. 5-Amino-6-(5'-phospho-D-ribitylamino)uracil + NADP+ <=> 5-Amino-6-(5'-phosphoribosylamino)uracil + NADPH + H+ (R03458, EC 1.1.1.193). Catalysed by diaminohydroxyphosphoribosylaminopyrimidine deaminase / 5-amino-6-(5-phosphoribosylamino)uracil reductase: ribD.
(4) 5-Amino-6-(5'-phospho-D-ribitylamino)uracil <=> 5-Amino-6-(1-D-ribitylamino)uracil. Reaction R07280. No gene is listed for this step.
(5) New starting compound: D-Ribulose 5-phosphate <=> L-3,4-Dihydroxybutan-2-one 4-phosphate. D-Ribulose 5-phosphate <=> L-3,4-Dihydroxybutan-2-one 4-phosphate + Formate (R07281, EC 4.1.99.12). Catalysed by 3,4-dihydroxy 2-butanone 4-phosphate synthase / GTP cyclohydrolase II: ribB.
(6) 5-Amino-6-(1-D-ribitylamino)uracil + L-3,4-Dihydroxybutan-2-one 4-phosphate <=> 6,7-Dimethyl-8-(D-ribityl)lumazine. 5-Amino-6-(1-D-ribitylamino)uracil + L-3,4-Dihydroxybutan-2-one 4-phosphate <=> 6,7-Dimethyl-8-(D-ribityl)lumazine + 2 H2O + Orthophosphate (R04457, EC 2.5.1.78). Catalysed by 6,7-dimethyl-8-ribityllumazine synthase: ribH (MUN68_003515).
(7) 6,7-Dimethyl-8-(D-ribityl)lumazine <=> Riboflavin. 2 6,7-Dimethyl-8-(D-ribityl)lumazine <=> Riboflavin + 5-Amino-6-(1-D-ribitylamino)uracil (R00066, EC 2.5.1.9). Catalysed by riboflavin synthase: MUN68_017020.
(8) Riboflavin <=> FMN. ATP + Riboflavin <=> ADP + FMN (R00549, EC 2.7.1.26). Catalysed by riboflavin kinase / FMN adenylyltransferase: MUN68_000155.
(9) FMN <=> FAD. ATP + FMN <=> Diphosphate + FAD (R00161, EC 2.7.7.2). Catalysed by riboflavin kinase / FMN adenylyltransferase: MUN68_000155.

Reaction sequence 13 (genes listed for only part of it)
(1) Chorismate <=> Isochorismate (R01717, EC 5.4.4.2). Catalysed by isochorismate synthase: MUN68_007575.
(2) Isochorismate <=> 2-Succinyl-5-enolpyruvyl-6-hydroxy-3-cyclohexene-1-carboxylate. Isochorismate + 2-Oxoglutarate <=> 2-Succinyl-5-enolpyruvyl-6-hydroxy-3-cyclohexene-1-carboxylate + CO2 (R08165, EC 2.2.1.9). Catalysed by 2-succinyl-5-enolpyruvyl-6-hydroxy-3-cyclohexene-1-carboxylate synthase: MUN68_007570.
(3) 2-Succinyl-5-enolpyruvyl-6-hydroxy-3-cyclohexene-1-carboxylate <=> (1R,6R)-6-Hydroxy-2-succinylcyclohexa-2,4-diene-1-carboxylate. Reaction R08166. No gene is listed for this step.
(4) (1R,6R)-6-Hydroxy-2-succinylcyclohexa-2,4-diene-1-carboxylate <=> 2-Succinylbenzoate. 2-Succinylbenzoate + H2O <=> (1R,6R)-6-Hydroxy-2-succinylcyclohexa-2,4-diene-1-carboxylate (R04031, EC 4.2.1.113). Catalysed by o-succinylbenzoate synthase: MUN68_007520.
(5) 2-Succinylbenzoate <=> 2-Succinylbenzoyl-CoA. ATP + 2-Succinylbenzoate + CoA <=> AMP + Diphosphate + 2-Succinylbenzoyl-CoA (R04030, EC 6.2.1.26). Catalysed by o-succinylbenzoate---CoA ligase: MUN68_007500.
(6) 2-Succinylbenzoyl-CoA <=> 1,4-Dihydroxy-2-naphthoyl-CoA. 2-Succinylbenzoyl-CoA <=> 1,4-Dihydroxy-2-naphthoyl-CoA + H2O (R07263, EC 4.1.3.36). Catalysed by naphthoate synthase: MUN68_007545.
(7) 1,4-Dihydroxy-2-naphthoyl-CoA <=> 1,4-Dihydroxy-2-naphthoate. 1,4-Dihydroxy-2-naphthoyl-CoA + H2O <=> 1,4-Dihydroxy-2-naphthoate + CoA (R07262, EC 3.1.2.28). Catalysed by 1,4-dihydroxy-2-naphthoyl-CoA hydrolase: MUN68_007580.
(8) 1,4-Dihydroxy-2-naphthoate + all-trans-Polyprenyl diphosphate <=> Demethylmenaquinol. all-trans-Polyprenyl diphosphate + 1,4-Dihydroxy-2-naphthoate <=> Demethylmenaquinol + Diphosphate + CO2 (R10757, EC 2.5.1.74). Catalysed by 1,4-dihydroxy-2-naphthoate polyprenyltransferase: menA (MUN68_007540).
(9) Demethylmenaquinol <=> Menaquinol. Demethylmenaquinol + S-Adenosyl-L-methionine <=> Menaquinol + S-Adenosyl-L-homocysteine (R09736, EC 2.1.1.163). Catalysed by demethylmenaquinone methyltransferase / 2-methoxy-6-polyprenyl-1,4-benzoquinol methylase: ubiE (MUN68_013555).

Reaction sequence 14 (genes listed for only part of it)
(1) Phosphoenolpyruvate + D-Erythrose 4-phosphate <=> 2-Dehydro-3-deoxy-D-arabino-heptonate 7-phosphate. Reaction R01826. No gene is listed for this step.
(2) 2-Dehydro-3-deoxy-D-arabino-heptonate 7-phosphate <=> 3-Dehydroquinate. 2-Dehydro-3-deoxy-D-arabino-heptonate 7-phosphate <=> 3-Dehydroquinate + Orthophosphate (R03083, EC 4.2.3.4). Catalysed by 3-dehydroquinate synthase: aroB (MUN68_006215).
(3) 3-Dehydroquinate <=> 3-Dehydroshikimate. 3-Dehydroquinate <=> 3-Dehydroshikimate + H2O (R03084, EC 4.2.1.10). Catalysed by 3-dehydroquinate dehydratase II: aroQ (MUN68_005945).
(4) 3-Dehydroshikimate <=> Shikimate. Reaction R02413. No gene is listed for this step.
(5) Shikimate <=> Shikimate 3-phosphate. ATP + Shikimate <=> ADP + Shikimate 3-phosphate (R02412, EC 2.7.1.71). Catalysed by shikimate kinase: MUN68_004620.
(6) Shikimate 3-phosphate <=> 5-O-(1-Carboxyvinyl)-3-phosphoshikimate. Phosphoenolpyruvate + Shikimate 3-phosphate <=> Orthophosphate + 5-O-(1-Carboxyvinyl)-3-phosphoshikimate (R03460, EC 2.5.1.19). Catalysed by 3-phosphoshikimate 1-carboxyvinyltransferase: MUN68_001435.
(7) 5-O-(1-Carboxyvinyl)-3-phosphoshikimate <=> Chorismate. 5-O-(1-Carboxyvinyl)-3-phosphoshikimate <=> Chorismate + Orthophosphate (R01714, EC 4.2.3.5). Catalysed by chorismate synthase: aroC (MUN68_007120).

Reaction sequence 15 (genes listed for only part of it)
(1) Acetyl-CoA + Oxaloacetate <=> Citrate. Citrate + CoA <=> Acetyl-CoA + H2O + Oxaloacetate (R00351, EC 2.3.3.1). Catalysed by citrate synthase: MUN68_002530.
(2) Citrate <=> cis-Aconitate. Citrate <=> cis-Aconitate + H2O (R01325, EC 4.2.1.3). Catalysed by aconitate hydratase: MUN68_004565.
(3) cis-Aconitate <=> Isocitrate. Isocitrate <=> cis-Aconitate + H2O (R01900, EC 4.2.1.3). Catalysed by aconitate hydratase: MUN68_004565.
(4) Isocitrate <=> Glyoxylate. Reaction R00479. No gene is listed for this step.
(5) Acetyl-CoA + Glyoxylate => (S)-Malate. Reaction R00472 or R00473 then R10612. No gene is listed for this step.
(6) (S)-Malate <=> Oxaloacetate. (S)-Malate + NAD+ <=> Oxaloacetate + NADH + H+ (R00342, EC 1.1.1.37). Catalysed by malate dehydrogenase: MUN68_002750.

Reaction sequence 16 (genes listed for only part of it)
(1) L-Valine <=> 3-Methyl-2-oxobutanoic acid. Reaction R01214 (MUN68_004200, MUN68_010815), as in step 5 of reaction sequence 1.
(2) 3-Methyl-2-oxobutanoic acid <=> 2-Dehydropantoate. 5,10-Methylenetetrahydrofolate + 3-Methyl-2-oxobutanoic acid + H2O <=> Tetrahydrofolate + 2-Dehydropantoate (R01226, EC 2.1.2.11). Catalysed by 3-methyl-2-oxobutanoate hydroxymethyltransferase: panB (MUN68_010060).
(3) 2-Dehydropantoate <=> (R)-Pantoate. Reaction R02472. No gene is listed for this step.
(4) New starting compound: L-Aspartate <=> beta-Alanine. L-Aspartate <=> beta-Alanine + CO2 (R00489, EC 4.1.1.11). Catalysed by aspartate 1-decarboxylase: MUN68_015575.
(5) (R)-Pantoate + beta-Alanine <=> Pantothenate. ATP + (R)-Pantoate + beta-Alanine <=> AMP + Diphosphate + Pantothenate (R02473, EC 6.3.2.1). Catalysed by pantoate--beta-alanine ligase: panC (MUN68_015580).

Reaction sequence 17 (genes listed for only part of it)
(1) Acetyl-CoA <=> Acetoacetyl-CoA. 2 Acetyl-CoA <=> CoA + Acetoacetyl-CoA (R00238, EC 2.3.1.16, 2.3.1.9). Catalysed by acetyl-CoA C-acetyltransferase: MUN68_009880; acetyl-CoA acyltransferase: MUN68_011370.
(2) Acetoacetyl-CoA + Acetyl-CoA <=> (S)-3-Hydroxy-3-methylglutaryl-CoA. Reaction R01978. No gene is listed for this step.
(3) (S)-3-Hydroxy-3-methylglutaryl-CoA <=> (R)-Mevalonate. Reaction R02082. No gene is listed for this step.
(4) (R)-Mevalonate <=> (R)-5-Phosphomevalonate. ATP + (R)-Mevalonate <=> ADP + (R)-5-Phosphomevalonate (R02245, EC 2.7.1.36). Catalysed by mevalonate kinase: MUN68_014365.
(5) (R)-5-Phosphomevalonate <=> (R)-5-Diphosphomevalonate. Reaction R03245. No gene is listed for this step.
(6) (R)-5-Diphosphomevalonate <=> Isopentenyl diphosphate. ATP + (R)-5-Diphosphomevalonate <=> ADP + Orthophosphate + Isopentenyl diphosphate + CO2 (R01121, EC 4.1.1.33). Catalysed by diphosphomevalonate decarboxylase: MUN68_014370.
(7) Isopentenyl diphosphate <=> Dimethylallyl diphosphate (R01123, EC 5.3.3.2). Catalysed by isopentenyl-diphosphate Delta-isomerase: idi (MUN68_011950).

Reaction sequence 18
(1) Chorismate <=> Prephenate (R01715, EC 5.4.99.5). Catalysed by chorismate mutase: MUN68_001395.
(2) Prephenate <=> Phenylpyruvate. Prephenate <=> Phenylpyruvate + H2O + CO2 (R01373, EC 4.2.1.51). Catalysed by prephenate dehydratase: MUN68_001380.
(3) Phenylpyruvate <=> L-Phenylalanine. L-Phenylalanine + 2-Oxoglutarate <=> Phenylpyruvate + L-Glutamate (R00694, EC 2.6.1.1, 2.6.1.9). Catalysed by aspartate aminotransferase: MUN68_001360, MUN68_001835, MUN68_013585; histidinol-phosphate aminotransferase: hisC.

Reaction sequence 19 (genes listed for only part of it)
(1) D-Glucose 1-phosphate <=> ADP-glucose. ATP + D-Glucose 1-phosphate <=> Diphosphate + ADP-glucose (R00948, EC 2.7.7.27). Catalysed by glucose-1-phosphate adenylyltransferase: MUN68_005970.
(2) ADP-glucose <=> Amylose. ADP-glucose + Amylose <=> ADP + Amylose (R02421, EC 2.4.1.21). Catalysed by starch synthase: MUN68_005965, MUN68_015585.
(3) Amylose <=> Starch (R02110, EC 2.4.1.18). Catalysed by 1,4-alpha-glucan branching enzyme: glgB (MUN68_005975).
(4) Starch <=> Maltodextrin. Reaction R11261. No gene is listed for this step.
(5) Maltodextrin <=> 1-alpha-D-[(1->4)-alpha-D-Glucosyl](n-1)-alpha-D-glucopyranoside. Reaction R01824. No gene is listed for this step.
(6) 1-alpha-D-[(1->4)-alpha-D-Glucosyl](n-1)-alpha-D-glucopyranoside <=> alpha,alpha-Trehalose. Reaction R11256. No gene is listed for this step.

Reaction sequence 20 (genes listed for only part of it)
(1) Lycopene <=> delta-Carotene. Reaction R06963. No gene is listed for this step.
(2) delta-Carotene <=> alpha-Carotene (R06962, EC 5.5.1.19). Catalysed by lycopene beta-cyclase: MUN68_004585.
(3) alpha-Carotene <=> Zeinoxanthin. alpha-Carotene + 2 Reduced ferredoxin + H+ + Oxygen <=> Zeinoxanthin + 2 Oxidized ferredoxin + H2O (R07530, EC 1.14.15.24). Catalysed by beta-carotene 3-hydroxylase: MUN68_004590.
(4) Zeinoxanthin <=> Lutein. Reaction R07531. No gene is listed for this step.

Further reactions
* 3-Oxo-OPC8-CoA <=> OPC6-CoA. OPC6-CoA + Acetyl-CoA <=> CoA + 3-Oxo-OPC8-CoA (R07891, EC 2.3.1.16). Catalysed by acetyl-CoA acyltransferase: MUN68_011370.
* 3-Oxo-OPC6-CoA <=> OPC4-CoA. OPC4-CoA + Acetyl-CoA <=> CoA + 3-Oxo-OPC6-CoA (R07895, EC 2.3.1.16). Catalysed by acetyl-CoA acyltransferase: MUN68_011370.
* 3-Oxo-OPC4-CoA <=> (+)-7-Isojasmonic acid CoA. (+)-7-Isojasmonic acid CoA + Acetyl-CoA <=> CoA + 3-Oxo-OPC4-CoA (R07899, EC 2.3.1.16). Catalysed by acetyl-CoA acyltransferase: MUN68_011370.
* (S)-3-Hydroxy-3-methylglutaryl-CoA <=> (R)-Mevalonate. (R)-Mevalonate + CoA + 2 NAD+ <=> (S)-3-Hydroxy-3-methylglutaryl-CoA + 2 NADH + 2 H+ (R02081, EC 1.1.1.88). Catalysed by hydroxymethylglutaryl-CoA reductase: MUN68_014060.
* Glycine <=> L-Serine. 5,10-Methylenetetrahydrofolate + Glycine + H2O <=> Tetrahydrofolate + L-Serine (R00945, EC 2.1.2.1). Catalysed by glycine hydroxymethyltransferase: MUN68_010370.
* Glycine <=> Ammonia. Glycine + Tetrahydrofolate + NAD+ <=> 5,10-Methylenetetrahydrofolate + Ammonia + CO2 + NADH + H+ (R01221, EC 1.4.1.27). Catalysed by glycine cleavage system P protein (glycine dehydrogenase): gcvP (MUN68_013060); dihydrolipoyl dehydrogenase: lpdA (MUN68_005950), lpdA (MUN68_010255); glycine cleavage system T protein (aminomethyltransferase): gcvT (MUN68_005780); glycine cleavage system H protein: gcvH (MUN68_000795).
* 2-Methoxy-6-all-trans-polyprenyl-1,4-benzoquinol <=> 5-Methoxy-2-methyl-3-(all-trans-polyprenyl)benzene-1,4-diol. S-Adenosyl-L-methionine + 2-Methoxy-6-all-trans-polyprenyl-1,4-benzoquinol <=> S-Adenosyl-L-homocysteine + 5-Methoxy-2-methyl-3-(all-trans-polyprenyl)benzene-1,4-diol (R09737, EC 2.1.1.201). Catalysed by demethylmenaquinone methyltransferase / 2-methoxy-6-polyprenyl-1,4-benzoquinol methylase: ubiE.
* D-Fructose 6-phosphate <=> D-Mannose 6-phosphate. D-Mannose 6-phosphate <=> D-Fructose 6-phosphate (R00772, EC 5.3.1.8). Catalysed by mannose-6-phosphate isomerase: MUN68_011940.
* D-Mannose 6-phosphate <=> D-Mannose 1-phosphate (R01818, EC 5.4.2.8). Catalysed by phosphomannomutase: glmM (MUN68_008130).
* D-Mannose 1-phosphate <=> GDP-mannose. GTP + D-Mannose 1-phosphate <=> Diphosphate + GDP-mannose (R00885, EC 2.7.7.13). Catalysed by mannose-1-phosphate guanylyltransferase: MUN68_013110.

Name of this pathway: Biosynthesis of secondary metabolites - Psychroserpens ponticola
KEGG pathway ppon01110
Class: Pathway map
